# De Novo Triacylglycerol Biosynthesis TG(16:0/22:4(7Z,10Z,13Z,16Z)/22:5(4Z,7Z,10Z,13Z,16Z)) (SMP0018063, PW018938)

Organism: Homo sapiens
Category: Metabolic

## Summary
A triglyceride (TG, triacylglycerol, TAG, or triacylglyceride) is an ester derived from glycerol and three fatty acids. Triglycerides are the main constituents of body fat in humans and other animals, as well as vegetable fat. They are also present in the blood to enable the bidirectional transference of adipose fat and blood glucose from the liver, and are a major component of human skin oils. (Wikipedia) De novo biosynthesis of triglycerides is also known as the phosphatidic acid pathway, and it is mainly associated with the liver and adipose tissue. All membrane-localized enzymes are coloured dark green in the image. First, dihydroxyacetone phosphate (or glycerone phosphate) from glycolysis is used by the cytosolic enzyme glycerol-3-phosphate dehydrogenase [NAD(+)] to synthesize sn-glycerol 3-phosphate. Second, the mitochondrial outer membrane enzyme glycerol-3-phosphate acyltransferase esterifies an acyl-group to the sn-1 position of sn-glycerol 3-phosphate to form 1-acyl-sn-glycerol 3-phosphate (lysophosphatidic acid or LPA). The next three steps are localized to the endoplasmic reticulum membrane. The enzyme 1-acyl-sn-glycerol-3-phosphate acyltransferase converts LPA into phosphatidic acid (1,2-diacyl-sn-glycerol 3-phosphate) by esterifying an acyl-group to the sn-2 position of the glycerol backbone. Next, magnesium-dependent phosphatidate phosphatase catalyzes the conversion of phosphatidic acid into diacylglycerol. Last, the enzyme diacylglycerol O-acyltransferase synthesizes triacylglycerol from diacylglycerol and a fatty acyl-CoA.

## Reactions
1. NADH + Dihydroxyacetone phosphate + Hydrogen Ion => NAD + Glycerol 3-phosphate; catalyst: Glycerol-3-phosphate dehydrogenase [NAD(+)], cytoplasmic (GPD1)
2. Palmityl-CoA + Glycerol 3-phosphate => Coenzyme A + LPA(16:0/0:0); catalyst: Glycerol-3-phosphate acyltransferase 1, mitochondrial (GPAM)
3. LPA(16:0/0:0) + Adrenoyl-CoA => Coenzyme A + PA(16:0/22:4(7Z,10Z,13Z,16Z)); catalyst: 1-acyl-sn-glycerol-3-phosphate acyltransferase alpha (AGPAT1)
4. PA(16:0/22:4(7Z,10Z,13Z,16Z)) + Water => DG(16:0/22:4(7Z,10Z,13Z,16Z)/0:0) + Phosphate; catalyst: Phosphatidate phosphatase LPIN1 (LPIN1)
5. DG(16:0/22:4(7Z,10Z,13Z,16Z)/0:0) + Osbondoyl-CoA => Coenzyme A + TG(16:0/22:4(7Z,10Z,13Z,16Z)/22:5(4Z,7Z,10Z,13Z,16Z)); catalyst: Diacylglycerol O-acyltransferase 1 (DGAT1)

## Linked pathways
Glycolysis via Dihydroxyacetone phosphate

## Proteins
Glycerol-3-phosphate acyltransferase 1, mitochondrial (GPAM, Q9HCL2); Glycerol-3-phosphate dehydrogenase [NAD(+)], cytoplasmic (GPD1, P21695); 1-acyl-sn-glycerol-3-phosphate acyltransferase alpha (AGPAT1, Q99943); Diacylglycerol O-acyltransferase 1 (DGAT1, O75907); Phosphatidate phosphatase LPIN1 (LPIN1, Q14693)

## Metabolites
Adrenoyl-CoA; Coenzyme A; DG(16:0/22:4(7Z,10Z,13Z,16Z)/0:0); Dihydroxyacetone phosphate; Glycerol 3-phosphate; Hydrogen Ion; LPA(16:0/0:0); NAD; NADH; Osbondoyl-CoA; PA(16:0/22:4(7Z,10Z,13Z,16Z)); Palmityl-CoA; Phosphate; TG(16:0/22:4(7Z,10Z,13Z,16Z)/22:5(4Z,7Z,10Z,13Z,16Z)); Water

## References
PMID 18238778, PMID 21873652, PMID 16214399, PMID 8944226, PMID 24549054, PMID 7772607, PMID 14702039, PMID 17974005